ModelinRefCondition_dgdg184_6_9_12_15_c (bgoli/cbmpy-dev): Exchange and demand reactions
Organism: an organism or community that the file does not name
61 reactions.

Boundary reactions, cytosol, both ways: DNA; Cyanophycin (multi-Larginyl-poli [L--aspartic acid]) polimer (n); Growing PHB granule; N1-(alpha-D-ribosyl)-5,6-dimethylbenzimidazole.

Boundary reactions, extracellular space, both ways: Phosphate; Fe3+; potassium; Sulfate; H2O; Cu2+; Fe2+; magnesium; Bicarbonate; O2; Sodium; Mn2+; Molybdate; Nitrate; nickel; Calcium; Co2+; H+; Zinc.

Boundary reactions, extracellular space, leaves the system: L-Alanine; L-Glutamate; L-Lysine; Glycine; Ammonium; L-Malate; Succinate; Spermidine; L-Histidine; Cyanate; H2; Pyruvate; L-Leucine; Acetate; Citrate; L-Serine; L-Glutamine; butane-2,3-diol; Putrescine; L-Arginine; D-Glucose; Fumarate; L-Proline; Ethanol; Urea; D-Fructose; CO2; Carbon monoxide; Sucrose; 2-Oxoglutarate; 2-(beta-D-Glucosyl)-sn-glycerol.

Boundary reactions, cytosol, leaves the system: Glycogen; 5-Methylthio-5-deoxy-D-ribulose 1-phosphate; Digalactosyl-diacylglycerol(n-C18_4); PHB granule; DNA 5-methylcytosine; Cyanophycin (multi-Larginyl-poli [L--aspartic acid]) polimer (n+2).

Boundary reactions, extracellular space, enters the system: Photon.